One subsystem of Phenylobacterium-zucineum (paromita98/RECONSTRUCTION-OF-GENOME-SCALE-METABOLIC-MODEL), a genome-scale metabolic model of Phenylobacterium zucineum: 4 reactions and 1 gene.

1. D-glucuronate aldose-ketose-isomerase, EC 5.3.1.12
   Glucuronate <-> D-Fructuronate  (cytosol)
   Genes: NC_011144_1_2804985_2803546
   KEGG R01482; MetaNetX MNXR100468

2. D-glucuronate aldose-ketose-isomerase, EC 5.3.1.12
   beta-D-Glucuronic acid <-> D-Fructuronate  (cytosol)
   Genes: NC_011144_1_2804985_2803546

3. D-Galacturonate aldose-ketose-isomerase, EC 5.3.1.12
   D-Galacturonate <-> D-Tagaturonate  (cytosol)
   Genes: NC_011144_1_2804985_2803546
   KEGG R01983; MetaNetX MNXR100469

4. D-Galacturonate aldose-ketose-isomerase, EC 5.3.1.12
   galacturonate <-> D-Tagaturonate  (cytosol)
   Genes: NC_011144_1_2804985_2803546

Subsystem: beta-D-glucuronide and D-glucuronate degradation